# Biosynthesis of various plant secondary metabolites - Paenibacillus sp. FSL H7-0357
KEGG pathway paeh00999
Organism: Paenibacillus sp. FSL H7-0357 (Prokaryotes > Bacteria > Bacilli > Paenibacillus)
Genes are placed on KEGG's reference pathway by orthology. The organism may not use every step.
Class: Metabolism > Biosynthesis of other secondary metabolites

Reactions
- L-Methionine => S-Adenosyl-L-methionine. Orthophosphate + Diphosphate + S-Adenosyl-L-methionine <=> ATP + L-Methionine + H2O (R00177, EC 2.5.1.6). Catalysed by S-adenosylmethionine synthetase: H70357_32755.
- cis-beta-D-Glucosyl-2-hydroxycinnamate => cis-2-Hydroxycinnamate. cis-beta-D-Glucosyl-2-hydroxycinnamate + H2O <=> cis-2-Hydroxycinnamate + D-Glucose (R04998, EC 3.2.1.21). Catalysed by beta-glucosidase: H70357_01135, H70357_08645, H70357_08785, H70357_15780, H70357_23835, H70357_27955, H70357_30725; beta-glucosidase: H70357_08165, H70357_08230.
- 3-Dehydroshikimate => 3,5-Dehydroshikimate. 3-Dehydroshikimate + NADP+ <=> 3,5-Dehydroshikimate + NADPH + H+ (R12885, EC 1.1.1.25). Catalysed by shikimate dehydrogenase: H70357_08915.
